AGORA2 Sarcina nov ERR2221284, a genome-scale metabolic model of Sarcina nov ERR2221284: subsystems with one or two reactions

Aminobenzoate degradation
- 4-nitrophenyl phosphate(2-) + H2O -> H+ + phosphate + 4-Hydroxynitrobenzene, p-Nitrophenol in the cytosol. 4-Nitrophenyl phosphate phosphohydrolase (EC 3.1.3.1, 3.1.3.2, 3.1.3.41), encoded by ERR2221284.contigs.RAST.CDS.1788 or ERR2221284.contigs.RAST.CDS.1787.

Biotin metabolism
- Biotinyl-5-AMP + Diphosphate -> ATP + Biotin + H+ in the cytosol. biotin-[acetyl-CoA-carboxylase] ligase, irreversible (EC 6.2.1.11, 6.3.4.9, 6.3.4.10, 6.3.4.11, 6.3.4.15), encoded by ERR2221284.contigs.RAST.CDS.3169.
- Holocarboxylase (biotin covalent bound to Lys residue of apoC) + ATP + Bicarbonate -> ADP + Carboxybiotin-carboxyl-carrier protein + H+ + phosphate in the cytosol. biotin-carboxyl-carrier-protein:carbon-dioxide ligase (ADP-forming), encoded by ERR2221284.contigs.RAST.CDS.2333 and ERR2221284.contigs.RAST.CDS.2335 and ERR2221284.contigs.RAST.CDS.3169 and ERR2221284.contigs.RAST.CDS.3169.

Benzoate degradation
- 2-Carboxy-2,5-dihydro-5-oxofuran-2-acetate + H+ -> 5-Oxo-4,5-dihydrofuran-2-acetate + CO2 in the cytosol. 4-carboxymuconolactone decarboxylase (EC 4.1.1.44), encoded by ERR2221284.contigs.RAST.CDS.2580.

Sulfur metabolism
- 3 Oxidized ferredoxin + 3 H2O + Hydrogen sulfide <-> 3 Reduced ferredoxin + 2 H+ + Sulfite in the cytosol. Sulfite reductase (ferredoxin) (EC 1.8.7.1), encoded by ERR2221284.contigs.RAST.CDS.1331.
- H+ + NADPH + Oxidized thioredoxin <-> NADP+ + Reduced thioredoxin in the cytosol. Thioredoxin reductase (EC 1.8.1.9), encoded by ERR2221284.contigs.RAST.CDS.1666.

Nucleotide sugar metabolism
- dTTP + D-Glucose 1-phosphate + H+ -> dTDP-glucose(2-) + Diphosphate in the cytosol. Glucose-1-Phosphate Thymidylyltransferase (EC 2.7.7.24), encoded by ERR2221284.contigs.RAST.CDS.1402.
- dTDP-glucose(2-) -> dTDP-4-dehydro-6-deoxy-alpha-D-glucose(2-) + H2O in the cytosol. DTDPglucose 4, 6-Dehydratase (EC 4.2.1.46), encoded by ERR2221284.contigs.RAST.CDS.1405.

Lipopolysaccharide biosynthesis
- phosphate + Sucrose <-> D-Fructose + D-Glucose 1-phosphate in the cytosol. Glucosyltransferase IV, reversible (EC 2.4.1.-), encoded by ERR2221284.contigs.RAST.CDS.16.
- dTDP-4-dehydro-6-deoxy-L-mannose(2-) + H+ + NADPH <-> dTDP-L-rhamnose + NADP+ in the cytosol. dTDP-4-dehydrorhamnose reductase, reversible (EC 1.1.1.133), encoded by ERR2221284.contigs.RAST.CDS.1404.

tRNA Charging
- L-Glutamyl-tRNA(Glu) + H+ + NADPH -> L-Glutamate 1-semialdehyde + NADP+ + tRNA (Glu) in the cytosol. glutamyl-tRNA reductase (EC 1.2.1.70), encoded by ERR2221284.contigs.RAST.CDS.1590.
- ATP + L-glutamate + tRNA (Glu) -> AMP + L-Glutamyl-tRNA(Glu) + Diphosphate in the cytosol. Glutamyl-tRNA synthetase (EC 6.1.1.17), encoded by ERR2221284.contigs.RAST.CDS.2017.

Tetrahydrobiopterin metabolism
- GTP + H2O -> 7,8-dihydroneopterin 3-triphosphate(4-) + Formate + H+ in the cytosol. GTP Cyclohydrolase I (EC 3.5.4.16), encoded by ERR2221284.contigs.RAST.CDS.2473.

Miscellaneous
- CO2 + H2O <-> H+ + Bicarbonate in the cytosol. Carboxylic Acid Dissociation (EC 4.2.1.1), encoded by ERR2221284.contigs.RAST.CDS.2626 or ERR2221284.contigs.RAST.CDS.674.

Squalene and cholesterol synthesis
- Isopentenyl diphosphate <-> Dimethylallyl diphosphate in the cytosol. Isopentenyl-Diphosphate D-Isomerase (EC 5.3.3.2), encoded by ERR2221284.contigs.RAST.CDS.658 or ERR2221284.contigs.RAST.CDS.2358.

Nitrogen metabolism
- NADH + 2 Nitric oxide + 2 O2 -> H+ + NAD+ + 2 Nitrate in the cytosol. nitric oxide dioxygenase (EC 1.14.12.17), encoded by ERR2221284.contigs.RAST.CDS.1523.
- NADPH + 2 Nitric oxide + 2 O2 -> H+ + NADP+ + 2 Nitrate in the cytosol. nitric oxide dioxygenase (EC 1.14.12.17), encoded by ERR2221284.contigs.RAST.CDS.1523.

Oxidative phosphorylation
- H2O + Diphosphate -> H+ + 2 phosphate in the cytosol. Inorganic Diphosphatase (EC 3.6.1.1), encoded by ERR2221284.contigs.RAST.CDS.3016.

Selenoamino acid metabolism
- ATP + H2O + Selenide -> AMP + phosphate + Selenophosphate in the cytosol. Selenophosphate Synthase (EC 2.7.9.3), encoded by ERR2221284.contigs.RAST.CDS.2595.

Others
- H2O + Peptide-L-methionine + Oxidized thioredoxin <-> Peptide-L-methionine (R)-S-oxide + Reduced thioredoxin in the cytosol. Peptide-methionine thioredoxin-disulfide S-oxidoreductase, encoded by ERR2221284.contigs.RAST.CDS.37.